One subsystem of Lachnobacterium_bovis_NK4B19_[LacbovNK4B19_FD]-draft (thh32/MiMiC2), a genome-scale metabolic model of Lachnobacterium bovis NK4B19: 7 reactions and 3 genes.

1. L-Cysteine hydrogen-sulfide-lyase (deaminating; pyruvate-forming), EC 4.4.1.1, 4.2.1.15
   H2O + L-Cysteine → H+ + Pyruvate + NH3 + H2S  (cytosol)
   Genes: scaffold00012_44131_43052 or scaffold00012_42950_41805 or scaffold00040_4271_5530

2. L-Cystine L-Cysteine-lyase (deaminating), EC 4.4.1.1, 4.2.1.15
   H2O + L-Cystine ⇌ Pyruvate + NH3 + Thiocysteine  (cytosol)
   Genes: scaffold00012_44131_43052 or scaffold00012_42950_41805 or scaffold00040_4271_5530

3. Cystathionine L-homocysteine-lyase (deaminating), EC 4.4.1.13, 4.4.1.6, 4.4.1.8
   H2O + Cystathionine → Pyruvate + NH3 + Homocysteine  (cytosol)
   Genes: scaffold00012_42950_41805

4. Selenocystathionine L-homocysteine-lyase (deaminating), EC 4.4.1.13, 4.4.1.6, 4.4.1.8
   H2O + Selenocystathionine → Pyruvate + NH3 + Selenohomocysteine  (cytosol)
   Genes: scaffold00012_42950_41805

5. S-Alkyl-L-cysteine alkylthiol-lyase (deaminating), EC 4.4.1.13, 4.4.1.6, 4.4.1.8
   H2O + H+ + S-Alkyl-L-cysteine → Pyruvate + NH3 + Alkyl thiol  (cytosol)
   Genes: scaffold00012_42950_41805

6. RS-CH2-CH(NH3+)COO- thiol-lyase (deaminating), EC 4.4.1.13, 4.4.1.6, 4.4.1.8
   H2O + H+ + S-Aryl-L-cysteine → Pyruvate + NH3 + RSH  (cytosol)
   Genes: scaffold00012_42950_41805

7. L-cystathionine L-homocysteine-lyase (deaminating; pyruvate-forming), EC 4.4.1.13, 4.4.1.6, 4.4.1.8
   H2O + (2R)-2-azaniumyl-4-{[(2R)-2-azaniumyl-2-carboxylatoethyl]sulfanyl}butanoate → Pyruvate + NH3 + Homocysteine  (cytosol)
   Genes: scaffold00012_42950_41805

Genes: scaffold00012_44131_43052, scaffold00012_42950_41805, scaffold00040_4271_5530

Subsystem: glucosinolate biosynthesis from tetrahomomethionine